Unassigned in Actinomyces oris K20
Subsystem of AGORA 1.03 Actinomyces oris K20, a genome-scale metabolic model of Actinomyces oris K20. It holds 4 reactions and 3 genes.

reaction | equation | compartment | EC | gene rule | PMID
Oxaloacetate Decarboxylase | H+ + Oxaloacetate => CO2 + pyruvate | cytosol | 1.1.1.38, 1.1.1.40, 4.1.1.3 | g.27961.CDS.57 | -
ATP:(R)-Glycerate 3-Phosphotransferase Ec:2.7.1.31 | ATP + D-glycerate => 3-Phospho-D-glycerate + ADP + H+ | cytosol | - | g.27961.CDS.2210 | -
Isocitrate:NADP+ Oxidoreductase (Decarboxylating) Ec:1.1.1.42 | Isocitrate + NADP+ <=> oxalatosuccinate(3-) + H+ + NADPH | cytosol | 1.1.1.42 | g.27961.CDS.877 | -
Oxalosuccinate:NADP+ Oxidoreductase (Decarboxylating) Ec:1.1.1.42 | oxalatosuccinate(3-) + H+ => 2-Oxoglutarate + CO2 | cytosol | 1.1.1.42 | g.27961.CDS.877 | -

Genes: g.27961.CDS.57, g.27961.CDS.877, g.27961.CDS.2210